One subsystem of Pseudomonas_E_qingdaonensis_S29_bc29_testmultiplegenomes (TheMEMOLab/SalmonMicrobialGenomeAtlas_SMGA), a genome-scale metabolic model of an organism or community that the file does not name: 19 reactions and 54 genes.
The model file names no subsystems; reactions are grouped by the subsystem or pathway that their identifiers have in BiGG, VMH, KEGG or MetaCyc, so a group may be only a fragment of its pathway.

- NAD+ + CoA + Acetaldehyde ⇌ H+ + NADH + Acetyl-CoA in the cytosol. acetaldehyde NAD plus oxidoreductase CoA acetylating (EC 1.2.1.10), encoded by (Pseudomonas_E_qingdaonensis_S29_bc29__testmultiplegenomes.RAST.CDS.1353 or Pseudomonas_E_qingdaonensis_S29_bc29__testmultiplegenomes.RAST.CDS.2419 or Pseudomonas_E_qingdaonensis_S29_bc29__testmultiplegenomes.RAST.CDS.5739 or Pseudomonas_E_qingdaonensis_S29_bc29__testmultiplegenomes.RAST.CDS.2420 or Pseudomonas_E_qingdaonensis_S29_bc29__testmultiplegenomes.RAST.CDS.2274 or Pseudomonas_E_qingdaonensis_S29_bc29__testmultiplegenomes.RAST.CDS.1774 or Pseudomonas_E_qingdaonensis_S29_bc29__testmultiplegenomes.RAST.CDS.1553) or Pseudomonas_E_qingdaonensis_S29_bc29__testmultiplegenomes.RAST.CDS.2420.
- 5 H+ + Acetyl-CoA + Succinyl-CoA → CoA + 3-Oxoadipyl-CoA in the cytosol. Succinyl CoA acetyl CoA C acyltransferase (EC 2.3.1.-, 2.3.1.16, 2.3.1.174), encoded by Pseudomonas_E_qingdaonensis_S29_bc29__testmultiplegenomes.RAST.CDS.1198 or Pseudomonas_E_qingdaonensis_S29_bc29__testmultiplegenomes.RAST.CDS.6139.
- 4 H+ + NAD+ + (3S)-3-Hydroxyadipyl-CoA ⇌ NADH + 3-Oxoadipyl-CoA in the cytosol. S 3 hydroxyacyl CoA NAD plus oxidoreductase (EC 1.1.1.157, 1.1.1.35), encoded by Pseudomonas_E_qingdaonensis_S29_bc29__testmultiplegenomes.RAST.CDS.590 or Pseudomonas_E_qingdaonensis_S29_bc29__testmultiplegenomes.RAST.CDS.591.
- CoA + (5Z)-7-carboxy-3-oxohept-5-enoyl-CoA ⇌ Acetyl-CoA + 5-Carboxy-2-pentenoyl-CoA in the cytosol. R09839 (EC 2.3.1.16), encoded by Pseudomonas_E_qingdaonensis_S29_bc29__testmultiplegenomes.RAST.CDS.1198 or Pseudomonas_E_qingdaonensis_S29_bc29__testmultiplegenomes.RAST.CDS.1195.
- H2O + 5-Carboxy-2-pentenoyl-CoA ⇌ H+ + (3S)-3-Hydroxyadipyl-CoA in the cytosol. 3S 3 hydroxyacyl CoA hydro lyase (EC 4.2.1.17), encoded by Pseudomonas_E_qingdaonensis_S29_bc29__testmultiplegenomes.RAST.CDS.1194.
- 2-Oxoglutarate + L-Phenylalanine ⇌ L-Glutamate + Phenylpyruvate in the cytosol. L Phenylalanine 2 oxoglutarate aminotransferase (EC 2.6.1.1, 2.6.1.5, 2.6.1.57), encoded by (Pseudomonas_E_qingdaonensis_S29_bc29__testmultiplegenomes.RAST.CDS.1536 or Pseudomonas_E_qingdaonensis_S29_bc29__testmultiplegenomes.RAST.CDS.434) or (Pseudomonas_E_qingdaonensis_S29_bc29__testmultiplegenomes.RAST.CDS.2938 or Pseudomonas_E_qingdaonensis_S29_bc29__testmultiplegenomes.RAST.CDS.434) or Pseudomonas_E_qingdaonensis_S29_bc29__testmultiplegenomes.RAST.CDS.3513 or (Pseudomonas_E_qingdaonensis_S29_bc29__testmultiplegenomes.RAST.CDS.2139 or Pseudomonas_E_qingdaonensis_S29_bc29__testmultiplegenomes.RAST.CDS.4582 or Pseudomonas_E_qingdaonensis_S29_bc29__testmultiplegenomes.RAST.CDS.1439 or Pseudomonas_E_qingdaonensis_S29_bc29__testmultiplegenomes.RAST.CDS.1319 or Pseudomonas_E_qingdaonensis_S29_bc29__testmultiplegenomes.RAST.CDS.730 or Pseudomonas_E_qingdaonensis_S29_bc29__testmultiplegenomes.RAST.CDS.3031 or Pseudomonas_E_qingdaonensis_S29_bc29__testmultiplegenomes.RAST.CDS.1440 or Pseudomonas_E_qingdaonensis_S29_bc29__testmultiplegenomes.RAST.CDS.1438 or Pseudomonas_E_qingdaonensis_S29_bc29__testmultiplegenomes.RAST.CDS.4936 or Pseudomonas_E_qingdaonensis_S29_bc29__testmultiplegenomes.RAST.CDS.2063 or Pseudomonas_E_qingdaonensis_S29_bc29__testmultiplegenomes.RAST.CDS.1348 or Pseudomonas_E_qingdaonensis_S29_bc29__testmultiplegenomes.RAST.CDS.2938 or Pseudomonas_E_qingdaonensis_S29_bc29__testmultiplegenomes.RAST.CDS.4935 or Pseudomonas_E_qingdaonensis_S29_bc29__testmultiplegenomes.RAST.CDS.2273 or Pseudomonas_E_qingdaonensis_S29_bc29__testmultiplegenomes.RAST.CDS.2267).
- O2 + Phenylpyruvate → CO2 + 2-Hydroxyphenylacetate in the cytosol. Phenylpyruvate oxygen oxidoreductase hydroxylating decarboxylating (EC 1.13.11.27), encoded by Pseudomonas_E_qingdaonensis_S29_bc29__testmultiplegenomes.RAST.CDS.3971 or Pseudomonas_E_qingdaonensis_S29_bc29__testmultiplegenomes.RAST.CDS.1289.
- H+ + L-Phenylalanine → CO2 + Phenethylamine in the cytosol. L phenylalanine carboxy lyase phenylethylamine forming (EC 4.1.1.28, 4.1.1.53), encoded by Pseudomonas_E_qingdaonensis_S29_bc29__testmultiplegenomes.RAST.CDS.2359 or Pseudomonas_E_qingdaonensis_S29_bc29__testmultiplegenomes.RAST.CDS.2360.
- Pyruvate + Acetaldehyde ⇌ 4-Hydroxy-2-oxopentanoate in the cytosol. 4 hydroxy 2 oxopentanoate pyruvate lyase acetaldehyde forming (EC 4.1.3.39), encoded by Pseudomonas_E_qingdaonensis_S29_bc29__testmultiplegenomes.RAST.CDS.1076.
- O2 + L-Phenylalanine + Tetrahydrobiopterin → H2O + L-Tyrosine + 6,7-Dihydrobiopterin in the cytosol. L Phenylalanine tetrahydrobiopterin oxygen oxidoreductase 4 hydroxylating (EC 1.14.16.1), encoded by Pseudomonas_E_qingdaonensis_S29_bc29__testmultiplegenomes.RAST.CDS.2936.
- H2O + NAD+ + Phenylacetaldehyde ⇌ H+ + NADH + Phenylacetic acid in the cytosol. Phenylacetaldehyde NAD plus oxidoreductase (EC 1.2.1.39, 1.2.1.5), encoded by Pseudomonas_E_qingdaonensis_S29_bc29__testmultiplegenomes.RAST.CDS.1189.
- ATP + CoA + Phenylacetic acid → 2 H+ + Diphosphate + AMP + Phenylacetyl-CoA in the cytosol. Phenylacetate CoA ligase (EC 6.2.1.30), encoded by Pseudomonas_E_qingdaonensis_S29_bc29__testmultiplegenomes.RAST.CDS.5967 or Pseudomonas_E_qingdaonensis_S29_bc29__testmultiplegenomes.RAST.CDS.1200 or Pseudomonas_E_qingdaonensis_S29_bc29__testmultiplegenomes.RAST.CDS.1199.
- H+ + O2 + NADPH + Phenylacetyl-CoA → H2O + NADP+ + 2-(1,2-Epoxy-1,2-dihydrophenyl)acetyl-CoA in the cytosol. phenylacetyl CoA oxygen oxidoreductase 1 2 epoxidizing (EC 1.14.13.149), encoded by Pseudomonas_E_qingdaonensis_S29_bc29__testmultiplegenomes.RAST.CDS.1204 or Pseudomonas_E_qingdaonensis_S29_bc29__testmultiplegenomes.RAST.CDS.1201 or Pseudomonas_E_qingdaonensis_S29_bc29__testmultiplegenomes.RAST.CDS.1202 or Pseudomonas_E_qingdaonensis_S29_bc29__testmultiplegenomes.RAST.CDS.1203.
- H2O + H+ + 2 Phenylacetamide ⇌ Ammonium + Phenylacetic acid in the cytosol. 2 phenylacetamide amidohydrolase (EC 3.5.1.4), encoded by Pseudomonas_E_qingdaonensis_S29_bc29__testmultiplegenomes.RAST.CDS.114 or Pseudomonas_E_qingdaonensis_S29_bc29__testmultiplegenomes.RAST.CDS.113 or Pseudomonas_E_qingdaonensis_S29_bc29__testmultiplegenomes.RAST.CDS.5419 or Pseudomonas_E_qingdaonensis_S29_bc29__testmultiplegenomes.RAST.CDS.3601.
- H2O + 2-Oxopent-4-enoate → 4-Hydroxy-2-oxopentanoate in the cytosol. R02601 (EC 4.2.1.80), encoded by Pseudomonas_E_qingdaonensis_S29_bc29__testmultiplegenomes.RAST.CDS.1069.
- H+ + O2 + NADH + Phenylpropanoate → NAD+ + Cis-3-(3-carboxyethyl)-3,5-cyclohexadiene-1,2-diol in the cytosol. 3 phenylpropanoate NADH oxygen oxidoreductase 2 3 hydroxylating (EC 1.14.12.19), encoded by Pseudomonas_E_qingdaonensis_S29_bc29__testmultiplegenomes.RAST.CDS.1063 or Pseudomonas_E_qingdaonensis_S29_bc29__testmultiplegenomes.RAST.CDS.1065 or Pseudomonas_E_qingdaonensis_S29_bc29__testmultiplegenomes.RAST.CDS.1064.
- NAD+ + Cis-3-(3-carboxyethyl)-3,5-cyclohexadiene-1,2-diol ⇌ H+ + NADH + 3-(2,3-Dihydroxyphenyl)propanoate in the cytosol. 3 cis 5 6 dihydroxycyclohexa 1 3 dien 1 ylpropanoate NAD plus oxidoreductase (EC 1.3.1.87), encoded by Pseudomonas_E_qingdaonensis_S29_bc29__testmultiplegenomes.RAST.CDS.1066.
- H+ + O2 + NADH + Trans-Cinnamate → NAD+ + Cis-3-(3-carboxyethenyl)-3,5-cyclohexadiene-1,2-diol in the cytosol. trans cinnamate NADH oxygen oxidoreductase 2 3 hydroxylating (EC 1.14.12.19), encoded by Pseudomonas_E_qingdaonensis_S29_bc29__testmultiplegenomes.RAST.CDS.1063 or Pseudomonas_E_qingdaonensis_S29_bc29__testmultiplegenomes.RAST.CDS.1065 or Pseudomonas_E_qingdaonensis_S29_bc29__testmultiplegenomes.RAST.CDS.1064.
- NAD+ + Cis-3-(3-carboxyethenyl)-3,5-cyclohexadiene-1,2-diol ⇌ H+ + NADH + 2,3-dihydroxicinnamic acid in the cytosol. 2E 3 cis 5 6 dihydroxycyclohexa 1 3 dien 1 ylprop 2 enoate NAD plus oxidoreductase (EC 1.3.1.87), encoded by Pseudomonas_E_qingdaonensis_S29_bc29__testmultiplegenomes.RAST.CDS.1066.

Subsystem: Phenylalanine metabolism